AGORA2 Streptococcus pneumoniae SPN061370: Tetrahydrobiopterin metabolism
Organism: Streptococcus pneumoniae SPN061370
3 reactions and 2 genes.

- 6,7-dihydrobiopterin + H+ + NADH -> NAD+ + 5,6,7,8-tetrahydrobiopterin in the cytosol. 6, 7-Dihydropteridine Reductase (EC 1.5.1.34), encoded by SPN061370_RS03885.
- GTP + H2O -> 7,8-dihydroneopterin 3-triphosphate(4-) + Formate + H+ in the cytosol. GTP Cyclohydrolase I (EC 3.5.4.16), encoded by 869801.3.1084_1.peg.
- 6,7-dihydrobiopterin + H+ + NADPH -> NADP+ + 5,6,7,8-tetrahydrobiopterin in the cytosol. NADPH:6, 7-Dihydropteridine Oxidoreductase Ec:1.5.1.34, encoded by SPN061370_RS03885.

Genes: SPN061370_RS03885, 869801.3.1084_1.peg